AGORA 1.03 Kandleria vitulina DSM 20405: Fatty acid synthesis
Organism: Kandleria vitulina DSM 20405
116 reactions and 5 genes.

- (R)-3-hydroxy-cis-dodec-5-enoyl-[acyl-carrier protein] => H2O + trans-3-cis-5-dodecenoyl-[acyl-carrier protein] in the cytosol. 3-hydroxyacyl-[acyl-carrier-protein] dehydratase (n-C12:1) (EC 4.2.1.61), no gene assigned.
- H+ + NADH + trans-3-cis-5-dodecenoyl-[acyl-carrier protein] => cis-dodec-5-enoyl-[acyl-carrier protein] (n-C12:1) + NAD+ in the cytosol. enoyl-[acyl-carrier-protein] reductase (NADH) (n-C12:1) (EC 1.3.1.9), no gene assigned.
- cis-dodec-5-enoyl-[acyl-carrier protein] (n-C12:1) + H+ + Malonyl-[acyl-carrier protein] => 3-oxo-cis-myristol-7-eoyl-[acyl-carrier protein] + acyl carrier protein + CO2 in the cytosol. 3-oxoacyl-[acyl-carrier-protein] synthase (n-C14:1) (EC 2.3.1.41), no gene assigned.
- acyl carrier protein + ATP + octadecanoate (n-C18:0) => AMP + Octadecanoyl-ACP (n-C18:0ACP) + Diphosphate in the cytosol. acyl-[acyl-carrier-protein] synthetase  (n-C18:0) (EC 6.2.1.20), no gene assigned.
- acyl carrier protein + ATP + laurate => AMP + Dodecanoyl-ACP (n-C12:0ACP) + Diphosphate in the cytosol. acyl-[acyl-carrier-protein] synthetase  (n-C12:0) (EC 6.2.1.), no gene assigned.
- Dodecanoyl-ACP (n-C12:0ACP) + H+ + Malonyl-[acyl-carrier protein] => 3-Oxotetradecanoyl-[acyl-carrier protein] + acyl carrier protein + CO2 in the cytosol. 3-oxoacyl-[acyl-carrier-protein] synthase (n-C14:0) (EC 2.3.1.86), encoded by g.241318.CDS.1732 and g.241318.CDS.1864.
- 3-Oxotetradecanoyl-[acyl-carrier protein] + H+ + NADPH <=> (R)-3-Hydroxytetradecanoyl-[acyl-carrier protein] + NADP+ in the cytosol. 3-oxoacyl-[acyl-carrier-protein] reductase (n-C14:0) (EC 1.1.1.100, 2.3.1.-, 2.3.1.85), encoded by g.241318.CDS.1114 or g.241318.CDS.1965.
- (R)-3-Hydroxytetradecanoyl-[acyl-carrier protein] => H2O + trans-Tetradec-2-enoyl-[acyl-carrier protein] in the cytosol. 3-hydroxyacyl-[acyl-carrier-protein] dehydratase (n-C14:0) (EC 2.3.1.-, 2.3.1.85, 2.3.1.86), no gene assigned.
- H+ + NADH + trans-Tetradec-2-enoyl-[acyl-carrier protein] => Myristoyl-ACP (n-C14:0ACP) + NAD+ in the cytosol. enoyl-[acyl-carrier-protein] reductase (NADH) (n-C14:0) (EC 2.3.1.-), no gene assigned.
- H+ + Malonyl-[acyl-carrier protein] + Myristoyl-ACP (n-C14:0ACP) => 3-Oxohexadecanoyl-[acyl-carrier protein] + acyl carrier protein + CO2 in the cytosol. 3-oxoacyl-[acyl-carrier-protein] synthase (n-C16:0) (EC 2.3.1.86), encoded by g.241318.CDS.1864 and g.241318.CDS.1732.
- 3-Oxohexadecanoyl-[acyl-carrier protein] + H+ + NADPH <=> R-3-hydroxypalmitoyl-[acyl-carrier protein] + NADP+ in the cytosol. 3-oxoacyl-[acyl-carrier-protein] reductase (n-C16:0) (EC 1.1.1.100, 2.3.1.-, 2.3.1.85), encoded by g.241318.CDS.1114 or g.241318.CDS.1965.
- R-3-hydroxypalmitoyl-[acyl-carrier protein] => H2O + trans-Hexadec-2-enoyl-[acyl-carrier protein] in the cytosol. 3-hydroxyacyl-[acyl-carrier-protein] dehydratase (n-C16:0) (EC 2.3.1.-, 2.3.1.85, 2.3.1.86), no gene assigned.
- H+ + NADH + trans-Hexadec-2-enoyl-[acyl-carrier protein] => NAD+ + Palmitoyl-ACP (n-C16:0ACP) in the cytosol. enoyl-[acyl-carrier-protein] reductase (NADH) (n-C16:0) (EC 1.3.1.9), no gene assigned.
- H+ + Malonyl-[acyl-carrier protein] + Palmitoyl-ACP (n-C16:0ACP) => 3-Oxooctadecanoyl-[acyl-carrier protein] + acyl carrier protein + CO2 in the cytosol. 3-oxoacyl-[acyl-carrier-protein] synthase (n-C18:0) (EC 2.3.1.41), encoded by g.241318.CDS.1732 and g.241318.CDS.1864.
- 3-Oxooctadecanoyl-[acyl-carrier protein] + H+ + NADPH <=> (R)-3-Hydroxyoctadecanoyl-[acyl-carrier protein] + NADP+ in the cytosol. 3-oxoacyl-[acyl-carrier-protein] reductase (n-C18:0) (EC 1.1.1.100), encoded by g.241318.CDS.1965 or g.241318.CDS.1114.
- (R)-3-Hydroxyoctadecanoyl-[acyl-carrier protein] => H2O + trans-octadec-2-enoyl-[acyl-carrier protein] in the cytosol. 3-hydroxyacyl-[acyl-carrier-protein] dehydratase (n-C18:0) (EC 2.3.1.-, 4.2.1.-, 4.2.1.61), no gene assigned.
- H+ + NADH + trans-octadec-2-enoyl-[acyl-carrier protein] => NAD+ + Octadecanoyl-ACP (n-C18:0ACP) in the cytosol. enoyl-[acyl-carrier-protein] reductase (NADH) (n-C18:0) (EC 1.3.1.9), no gene assigned.
- 2 H+ + Malonyl-[acyl-carrier protein] + Myristoyl-ACP (n-C14:0ACP) + NADPH => R-3-hydroxypalmitoyl-[acyl-carrier protein] + acyl carrier protein + CO2 + NADP+ in the cytosol. 3-hydroxy-palmetoyl-ACP synthesis, no gene assigned.
- (R)-3-hydroxy-cis-myristol-7-eoyl-[acyl-carrier protein] => H2O + trans-3-cis-7-myristoleoyl-[acyl-carrier protein] in the cytosol. 3-hydroxyacyl-[acyl-carrier-protein] dehydratase (n-C14:1) (EC 4.2.1.61), no gene assigned.
- H+ + NADH + trans-3-cis-7-myristoleoyl-[acyl-carrier protein] => NAD+ + cis-tetradec-7-enoyl-[acyl-carrier protein] (n-C14:1) in the cytosol. enoyl-[acyl-carrier-protein] reductase (NADH) (n-C14:1) (EC 1.3.1.9), no gene assigned.
- H+ + Malonyl-[acyl-carrier protein] + cis-tetradec-7-enoyl-[acyl-carrier protein] (n-C14:1) => 3-oxo-cis-palm-9-eoyl-[acyl-carrier protein] + acyl carrier protein + CO2 in the cytosol. 3-oxoacyl-[acyl-carrier-protein] synthase (n-C16:1) (EC 2.3.1.41), no gene assigned.
- (R)-3-hydroxy-cis-palm-9-eoyl-[acyl-carrier protein] => H2O + trans-3-cis-9-palmitoleoyl-[acyl-carrier protein] in the cytosol. 3-hydroxyacyl-[acyl-carrier-protein] dehydratase (n-C16:1) (EC 4.2.1.61), no gene assigned.
- H+ + NADH + trans-3-cis-9-palmitoleoyl-[acyl-carrier protein] => cis-hexadec-9-enoyl-[acyl-carrier protein] (n-C16:1) + NAD+ in the cytosol. enoyl-[acyl-carrier-protein] reductase (NADH) (n-C16:1) (EC 1.3.1.9), no gene assigned.
- H+ + cis-hexadec-9-enoyl-[acyl-carrier protein] (n-C16:1) + Malonyl-[acyl-carrier protein] => 3-oxo-cis-vacc-11-enoyl-[acyl-carrier protein] + acyl carrier protein + CO2 in the cytosol. 3-oxoacyl-[acyl-carrier-protein] synthase (n-C18:1) (EC 2.3.1.179), no gene assigned.
- (R)-3-hydroxy-cis-vacc-11-enoyl-[acyl-carrier protein] => H2O + trans-3-cis-11-vacceoyl-[acyl-carrier protein] in the cytosol. 3-hydroxyacyl-[acyl-carrier-protein] dehydratase (n-C18:1) (EC 4.2.1.61), no gene assigned.
- H+ + NADH + trans-3-cis-11-vacceoyl-[acyl-carrier protein] => NAD+ + cis-octadec-11-enoyl-[acyl-carrier protein] (n-C18:1) in the cytosol. enoyl-[acyl-carrier-protein] reductase (NADH) (n-C18:1) (EC 1.3.1.9), no gene assigned.
- 10-methyl-undecanoyl-ACP + H+ + Malonyl-[acyl-carrier protein] => 12-methyl-3-oxo-tridecanoyl-ACP + acyl carrier protein + CO2 in the cytosol. 10-methyl-undecanoyl-ACPmalonyl-[acyl-carrier-protein] C-acyltransferase (decarboxylating), encoded by g.241318.CDS.1732 and g.241318.CDS.1864.
- 12-methyl-3-oxo-tridecanoyl-ACP + H+ + NADPH <=> 12-methyl-3-hydroxy-tridecanoyl-ACP + NADP+ in the cytosol. 12-methyl-3-oxo-tridecanoyl-ACPNADP+ oxidoreductase, encoded by g.241318.CDS.1114 or g.241318.CDS.1965.
- cis-dec-3-enoyl-[acyl-carrier protein] (n-C10:1) + H+ + Malonyl-[acyl-carrier protein] => 3-oxo-cis-dodec-5-enoyl-[acyl-carrier protein] + acyl carrier protein + CO2 in the cytosol. 3-oxoacyl-[acyl-carrier-protein] synthase (n-C12:1) (EC 2.3.1.41), no gene assigned.
- 12-methyl-tridecanoyl-ACP + H+ + Malonyl-[acyl-carrier protein] => 14-methyl-3-oxo-pentadecanoyl-ACP + acyl carrier protein + CO2 in the cytosol. 12-methyl-tridecanoyl-ACPmalonyl-[acyl-carrier-protein] C-acyltransferase (decarboxylating), encoded by g.241318.CDS.1864 and g.241318.CDS.1732.
- 14-methyl-3-oxo-pentadecanoyl-ACP + H+ + NADPH <=> 14-methyl-3-hydroxy-pentadecanoyl-ACP + NADP+ in the cytosol. 14-methyl-3-oxo-pentadecanoyl-ACPNADP+ oxidoreductase, encoded by g.241318.CDS.1114 or g.241318.CDS.1965.
- 2-methylpropionyl-ACP,isobutyryl-ACP + H+ + Malonyl-[acyl-carrier protein] => 4-methyl-3-oxo-pentanoyl-ACP + acyl carrier protein + CO2 in the cytosol. 2-methylpropionyl-ACPmalonyl-[acyl-carrier-protein] C-acyltransferase (decarboxylating), encoded by g.241318.CDS.1864 and g.241318.CDS.1732.
- 4-methyl-3-oxo-pentanoyl-ACP + H+ + NADPH <=> 4-methyl-3-hydroxy-pentanoyl-ACP + NADP+ in the cytosol. 4-methyl-3-oxo-pentanoyl-ACPNADP+ oxidoreductase, encoded by g.241318.CDS.1965 or g.241318.CDS.1114.
- 3-methylbutanoyl-ACP,isovaleryl-ACP + H+ + Malonyl-[acyl-carrier protein] => 5-methyl-3-oxo-hexanoyl-ACP + acyl carrier protein + CO2 in the cytosol. 3-methylbutanoyl-ACPmalonyl-[acyl-carrier-protein] C-acyltransferase (decarboxylating), encoded by g.241318.CDS.1864 and g.241318.CDS.1732.
- 5-methyl-3-oxo-hexanoyl-ACP + H+ + NADPH <=> 5-methyl-3-hydroxy-hexanoyl-ACP + NADP+ in the cytosol. 5-methyl-3-oxo-hexanoyl-ACPNADP+ oxidoreductase, encoded by g.241318.CDS.1114 or g.241318.CDS.1965.
- 5-methyl-3-hydroxy-hexanoyl-ACP => 5-methyl-trans-hex-2-enoyl-ACP + H2O in the cytosol. 5-methyl-3-hydroxy-hexanoyl-ACP hydro-lyase, encoded by unknown gene.
- 5-methyl-trans-hex-2-enoyl-ACP + H+ + NADPH => 5-methyl-hexanoyl-ACP + NADP+ in the cytosol. 5mthex2eACP[c][e]:nad[c]P+ oxidoreductase (A-specific), encoded by unknown gene.
- 5-methyl-hexanoyl-ACP + H+ + Malonyl-[acyl-carrier protein] => 7-methyl-3-oxo-octanoyl-ACP + acyl carrier protein + CO2 in the cytosol. 5-methyl-hexanoyl-ACPmalonyl-[acyl-carrier-protein] C-acyltransferase (decarboxylating), encoded by g.241318.CDS.1732 and g.241318.CDS.1864.
- 7-methyl-3-oxo-octanoyl-ACP + H+ + NADPH <=> 7-methyl-3-hydroxy-octanoyl-ACP + NADP+ in the cytosol. 7-methyl-3-oxo-octanoyl-ACPNADP+ oxidoreductase, encoded by g.241318.CDS.1965 or g.241318.CDS.1114.
- 7-methyl-3-hydroxy-octanoyl-ACP => 7-methyl-trans-oct-2-enoyl-ACP + H2O in the cytosol. 7-methyl-3-hydroxy-octanoyl-ACP hydro-lyase, encoded by unknown gene.
- 7-methyl-trans-oct-2-enoyl-ACP + H+ + NADPH => 7-methyl-octanoyl-ACP + NADP+ in the cytosol. 7mtoct2eACP[c][e]:nad[c]P+ oxidoreductase (A-specific), encoded by unknown gene.
- 7-methyl-octanoyl-ACP + H+ + Malonyl-[acyl-carrier protein] => 9-methyl-3-oxo-decanoyl-ACP + acyl carrier protein + CO2 in the cytosol. 7-methyl-octanoyl-ACPmalonyl-[acyl-carrier-protein] C-acyltransferase (decarboxylating), encoded by g.241318.CDS.1732 and g.241318.CDS.1864.
- 9-methyl-3-oxo-decanoyl-ACP + H+ + NADPH <=> 9-methyl-3-hydroxy-decanoyl-ACP + NADP+ in the cytosol. 9-methyl-3-oxo-decanoyl-ACPNADP+ oxidoreductase, encoded by g.241318.CDS.1965 or g.241318.CDS.1114.
- 9-methyl-3-hydroxy-decanoyl-ACP => 9-methyl-trans-dec-2-enoyl-ACP + H2O in the cytosol. 9-methyl-3-hydroxy-decanoyl-ACP hydro-lyase, encoded by unknown gene.
- 9-methyl-trans-dec-2-enoyl-ACP + H+ + NADH => 9-methyl-decanoyl-ACP + NAD+ in the cytosol. 9-methyl-trans-dec-2-enoyl-ACPNAD+ oxidoreductase (A-specific), encoded by unknown gene.
- 9-methyl-decanoyl-ACP + H+ + Malonyl-[acyl-carrier protein] => 11-methyl-3-oxo-dodecanoyl-ACP + acyl carrier protein + CO2 in the cytosol. 9-methyl-decanoyl-ACPmalonyl-[acyl-carrier-protein] C-acyltransferase (decarboxylating), encoded by g.241318.CDS.1864 and g.241318.CDS.1732.
- 11-methyl-3-oxo-dodecanoyl-ACP + H+ + NADPH <=> 11-methyl-3-hydroxy-dodecanoyl-ACP + NADP+ in the cytosol. 11-methyl-3-oxo-dodecanoyl-ACPNADP+ oxidoreductase, encoded by g.241318.CDS.1114 or g.241318.CDS.1965.
- 11-methyl-3-hydroxy-dodecanoyl-ACP => 11-methyl-trans-dodec-2-enoyl-ACP + H2O in the cytosol. 11-methyl-3-hydroxy-dodecanoyl-ACP hydro-lyase, encoded by unknown gene.
- 11-methyl-trans-dodec-2-enoyl-ACP + H+ + NADH => 11-methyl-dodecanoyl-ACP + NAD+ in the cytosol. 11-methyl-trans-dodec-2-enoyl-ACPNAD+ oxidoreductase (A-specific), encoded by unknown gene.
- 11-methyl-dodecanoyl-ACP + H+ + Malonyl-[acyl-carrier protein] => 13-methyl-3-oxo-tetra-decanoyl-ACP + acyl carrier protein + CO2 in the cytosol. 11-methyl-dodecanoyl-ACPmalonyl-[acyl-carrier-protein] C-acyltransferase (decarboxylating), encoded by g.241318.CDS.1864 and g.241318.CDS.1732.
- 13-methyl-3-oxo-tetra-decanoyl-ACP + H+ + NADPH <=> 13-methyl-3-hydroxy-tetra-decanoyl-ACP + NADP+ in the cytosol. 13-methyl-3-oxo-tetra-decanoyl-ACPNADP+ oxidoreductase, encoded by g.241318.CDS.1965 or g.241318.CDS.1114.
- 13-methyl-3-hydroxy-tetra-decanoyl-ACP => 13-methyl-trans-tetra-dec-2-enoyl-ACP + H2O in the cytosol. 13-methyl-3-hydroxy-tetra-decanoyl-ACP hydro-lyase, encoded by unknown gene.
- 13-methyl-trans-tetra-dec-2-enoyl-ACP + H+ + NADH => 13-methyl-tetra-decanoyl-ACP + NAD+ in the cytosol. 13-methyl-trans-tetra-dec-2-enoyl-ACPNAD+ oxidoreductase (A-specific), encoded by unknown gene.
- 13-methyl-tetra-decanoyl-ACP + H+ + Malonyl-[acyl-carrier protein] => 15-methyl-3-oxo-hexa-decanoyl-ACP + acyl carrier protein + CO2 in the cytosol. 13-methyl-tetra-decanoyl-ACPmalonyl-[acyl-carrier-protein] C-acyltransferase (decarboxylating), encoded by g.241318.CDS.1732 and g.241318.CDS.1864.
- 15-methyl-3-oxo-hexa-decanoyl-ACP + H+ + NADPH <=> 15-methyl-3-hydroxy-hexa-decanoyl-ACP + NADP+ in the cytosol. 15-methyl-3-oxo-hexa-decanoyl-ACPNADP+ oxidoreductase, encoded by g.241318.CDS.1965 or g.241318.CDS.1114.
- 15-methyl-3-hydroxy-hexa-decanoyl-ACP => 15-methyl-trans-hexa-dec-2-enoyl-ACP + H2O in the cytosol. 15-methyl-3-hydroxy-hexa-decanoyl-ACP hydro-lyase, encoded by unknown gene.
- 15-methyl-trans-hexa-dec-2-enoyl-ACP + H+ + NADPH => 15-methyl-hexa-decanoyl-ACP + NADP+ in the cytosol. 15mtpalm2eACP[c][e]:nad[c]P+ oxidoreductase (A-specific), encoded by unknown gene.
- 2-methylbutanoyl-ACP,2-methylbutyryl-ACP + H+ + Malonyl-[acyl-carrier protein] => 4-methyl-3-oxo-hexanoyl-ACP + acyl carrier protein + CO2 in the cytosol. 4-methyl-3-oxo-hexanoyl-ACPmalonyl-[acyl-carrier-protein] C-acyltransferase (decarboxylating), encoded by g.241318.CDS.1864 and g.241318.CDS.1732.
- 4-methyl-3-oxo-hexanoyl-ACP + H+ + NADPH <=> 4-methyl-3-hydroxy-hexanoyl-ACP + NADP+ in the cytosol. 4-methyl-3-oxo-hexanoyl-ACPNADP+ oxidoreductase, encoded by g.241318.CDS.1965 or g.241318.CDS.1114.
- 4-methyl-3-hydroxy-hexanoyl-ACP => 4-methyl-trans-hex-2-enoyl-ACP + H2O in the cytosol. 4-methyl-3-hydroxy-hexanoyl-ACP hydro-lyase, encoded by unknown gene.
- 4-methyl-trans-hex-2-enoyl-ACP + H+ + NADPH => 4-methyl-hexanoyl-ACP + NADP+ in the cytosol. 4mthex2eACP[c][e]:nad[c]P+ oxidoreductase (A-specific), encoded by unknown gene.
- 4-methyl-hexanoyl-ACP + H+ + Malonyl-[acyl-carrier protein] => 6-methyl-3-oxo-octanoyl-ACP + acyl carrier protein + CO2 in the cytosol. 4-methyl-hexanoyl-ACPmalonyl-[acyl-carrier-protein] C-acyltransferase (decarboxylating), encoded by g.241318.CDS.1732 and g.241318.CDS.1864.
- 6-methyl-3-oxo-octanoyl-ACP + H+ + NADPH <=> 6-methyl-3-hydroxy-octanoyl-ACP + NADP+ in the cytosol. 6-methyl-3-oxo-octanoyl-ACPNADP+ oxidoreductase, encoded by g.241318.CDS.1114 or g.241318.CDS.1965.
- 6-methyl-3-hydroxy-octanoyl-ACP => 6-methyl-trans-oct-2-enoyl-ACP + H2O in the cytosol. 6-methyl-3-hydroxy-octanoyl-ACP hydro-lyase, encoded by unknown gene.
- 6-methyl-trans-oct-2-enoyl-ACP + H+ + NADH => 6-methyl-octanoyl-ACP + NAD+ in the cytosol. 6-methyl-trans-oct-2-enoyl-ACPNAD+ oxidoreductase (A-specific), encoded by unknown gene.
- 6-methyl-octanoyl-ACP + H+ + Malonyl-[acyl-carrier protein] => 8-methyl-3-oxo-decanoyl-ACP + acyl carrier protein + CO2 in the cytosol. 6-methyl-octanoyl-ACPmalonyl-[acyl-carrier-protein] C-acyltransferase (decarboxylating), encoded by g.241318.CDS.1864 and g.241318.CDS.1732.
- 8-methyl-3-oxo-decanoyl-ACP + H+ + NADPH <=> 8-methyl-3-hydroxy-decanoyl-ACP + NADP+ in the cytosol. 8-methyl-3-oxo-decanoyl-ACPNADP+ oxidoreductase, encoded by g.241318.CDS.1965 or g.241318.CDS.1114.
- 8-methyl-3-hydroxy-decanoyl-ACP => 8-methyl-trans-dec-2-enoyl-ACP + H2O in the cytosol. 8-methyl-3-hydroxy-decanoyl-ACP hydro-lyase, encoded by unknown gene.
- 8-methyl-trans-dec-2-enoyl-ACP + H+ + NADH => 8-methyl-decanoyl-ACP + NAD+ in the cytosol. 8-methyl-trans-dec-2-enoyl-ACPNAD+ oxidoreductase (A-specific), encoded by unknown gene.
- 8-methyl-decanoyl-ACP + H+ + Malonyl-[acyl-carrier protein] => 10-methyl-3-oxo-dodecanoyl-ACP + acyl carrier protein + CO2 in the cytosol. 8-methyl-decanoyl-ACPmalonyl-[acyl-carrier-protein] C-acyltransferase (decarboxylating), encoded by g.241318.CDS.1732 and g.241318.CDS.1864.
- 10-methyl-3-oxo-dodecanoyl-ACP + H+ + NADPH <=> 10-methyl-3-hydroxy-dodecanoyl-ACP + NADP+ in the cytosol. 10-methyl-3-oxo-dodecanoyl-ACPNADP+ oxidoreductase, encoded by g.241318.CDS.1114 or g.241318.CDS.1965.
- 10-methyl-3-hydroxy-dodecanoyl-ACP => 10-methyl-trans-dodec-2-enoyl-ACP + H2O in the cytosol. 10-methyl-3-hydroxy-dodecanoyl-ACP hydro-lyase, encoded by unknown gene.
- 10-methyl-trans-dodec-2-enoyl-ACP + H+ + NADPH => 10-methyl-dodecanoyl-ACP + NADP+ in the cytosol. 10mtddec2eACP[c][e]:nad[c]P+ oxidoreductase (A-specific), encoded by unknown gene.
- 10-methyl-dodecanoyl-ACP + H+ + Malonyl-[acyl-carrier protein] => 12-methyl-3-oxo-tetra-decanoyl-ACP + acyl carrier protein + CO2 in the cytosol. 10-methyl-dodecanoyl-ACPmalonyl-[acyl-carrier-protein] C-acyltransferase (decarboxylating), encoded by g.241318.CDS.1864 and g.241318.CDS.1732.
- 12-methyl-3-oxo-tetra-decanoyl-ACP + H+ + NADPH <=> 12-methyl-3-hydroxy-tetra-decanoyl-ACP + NADP+ in the cytosol. 12-methyl-3-oxo-tetra-decanoyl-ACPNADP+ oxidoreductase, encoded by g.241318.CDS.1965 or g.241318.CDS.1114.
- 12-methyl-3-hydroxy-tetra-decanoyl-ACP => 12-methyl-trans-tetra-dec-2-enoyl-ACP + H2O in the cytosol. 12-methyl-3-hydroxy-tetra-decanoyl-ACP hydro-lyase, encoded by unknown gene.
- 12-methyl-trans-tetra-dec-2-enoyl-ACP + H+ + NADH => 12-methyl-tetra-decanoyl-ACP + NAD+ in the cytosol. 12-methyl-trans-tetra-dec-2-enoyl-ACPNAD+ oxidoreductase (A-specific), encoded by unknown gene.
- 12-methyl-tetra-decanoyl-ACP + H+ + Malonyl-[acyl-carrier protein] => 14-methyl-3-oxo-hexa-decanoyl-ACP + acyl carrier protein + CO2 in the cytosol. 12-methyl-tetra-decanoyl-ACPmalonyl-[acyl-carrier-protein] C-acyltransferase (decarboxylating), encoded by g.241318.CDS.1732 and g.241318.CDS.1864.
- 14-methyl-3-oxo-hexa-decanoyl-ACP + H+ + NADPH <=> 14-methyl-3-hydroxy-hexa-decanoyl-ACP + NADP+ in the cytosol. 14-methyl-3-oxo-hexa-decanoyl-ACPNADP+ oxidoreductase, encoded by g.241318.CDS.1965 or g.241318.CDS.1114.
- 14-methyl-3-hydroxy-hexa-decanoyl-ACP => 14-methyl-trans-hexa-dec-2-enoyl-ACP + H2O in the cytosol. 14-methyl-3-hydroxy-hexa-decanoyl-ACP hydro-lyase, encoded by unknown gene.
- 14-methyl-trans-hexa-dec-2-enoyl-ACP + H+ + NADPH => 14-methyl-hexa-decanoyl-ACP + NADP+ in the cytosol. 14mtpalm2eACP[c][e]:nad[c]P+ oxidoreductase (A-specific), encoded by unknown gene.
- 4-methyl-pentanoyl-ACP + H+ + Malonyl-[acyl-carrier protein] => 6-methyl-3-oxo-heptanoyl-ACP + acyl carrier protein + CO2 in the cytosol. 4-methyl-pentanoyl-ACPmalonyl-[acyl-carrier-protein] C-acyltransferase (decarboxylating), encoded by g.241318.CDS.1732 and g.241318.CDS.1864.
- 6-methyl-3-oxo-heptanoyl-ACP + H+ + NADPH <=> 6-methyl-3-hydroxy-heptanoyl-ACP + NADP+ in the cytosol. 6-methyl-3-oxo-heptanoyl-ACPNADP+ oxidoreductase, encoded by g.241318.CDS.1114 or g.241318.CDS.1965.
- 6-methyl-heptanoyl-ACP + H+ + Malonyl-[acyl-carrier protein] => 8-methyl-3-oxo-nonanoyl-ACP + acyl carrier protein + CO2 in the cytosol. 6-methyl-heptanoyl-ACPmalonyl-[acyl-carrier-protein] C-acyltransferase (decarboxylating), encoded by g.241318.CDS.1864 and g.241318.CDS.1732.
- 8-methyl-3-oxo-nonanoyl-ACP + H+ + NADPH <=> 8-methyl-3-hydroxy-nonanoyl-ACP + NADP+ in the cytosol. 8-methyl-3-oxo-nonanoyl-ACPNADP+ oxidoreductase, encoded by g.241318.CDS.1965 or g.241318.CDS.1114.
- 8-methyl-nonanoyl-ACP + H+ + Malonyl-[acyl-carrier protein] => 10-methyl-3-oxo-undecanoyl-ACP + acyl carrier protein + CO2 in the cytosol. 8-methyl-nonanoyl-ACPmalonyl-[acyl-carrier-protein] C-acyltransferase (decarboxylating), encoded by g.241318.CDS.1732 and g.241318.CDS.1864.
- 10-methyl-3-oxo-undecanoyl-ACP + H+ + NADPH <=> 10-methyl-3-hydroxy-undecanoyl-ACP + NADP+ in the cytosol. 10-methyl-3-oxo-undecanoyl-ACPNADP+ oxidoreductase, encoded by g.241318.CDS.1114 or g.241318.CDS.1965.
- Acetoacetyl-CoA + H+ + NADH <=> (S)-3-hydroxybutanoyl-CoA(4-) + NAD+ in the cytosol. 3-hydroxyacyl-CoA dehydrogenase (acetoacetyl-CoA) (EC 1.1.1.35), encoded by (unknown gene and g.241318.CDS.60) or g.241318.CDS.60.
- 3-Oxohexanoyl-CoA + H+ + NADH <=> (S)-3-Hydroxyhexanoyl-CoA + NAD+ in the cytosol. 3-hydroxyacyl-CoA dehydrogenase (3-oxohexanoyl-CoA) (EC 1.1.1.211, 1.1.1.35), encoded by (unknown gene and g.241318.CDS.60) or g.241318.CDS.60.
- 3-Oxooctanoyl-CoA + H+ + NADH <=> (S)-3-Hydroxyoctanoyl-CoA + NAD+ in the cytosol. 3-hydroxyacyl-CoA dehydrogenase (3-oxooctanoyl-CoA) (EC 1.1.1.211, 1.1.1.35), encoded by (g.241318.CDS.60 and unknown gene) or g.241318.CDS.60.
- 3-Oxodecanoyl-CoA + H+ + NADH <=> (S)-3-Hydroxydecanoyl-CoA + NAD+ in the cytosol. 3-hydroxyacyl-CoA dehydrogenase (3-oxodecanoyl-CoA) (EC 1.1.1.211, 1.1.1.35), encoded by (g.241318.CDS.60 and unknown gene) or g.241318.CDS.60.
- 3-Oxododecanoyl-CoA + H+ + NADH <=> (S)-3-Hydroxydodecanoyl-CoA + NAD+ in the cytosol. 3-hydroxyacyl-CoA dehydrogenase (3-oxododecanoyl-CoA) (EC 1.1.1.211, 1.1.1.35), encoded by (unknown gene and g.241318.CDS.60) or g.241318.CDS.60.
- 3-Oxotetradecanoyl-CoA + H+ + NADH <=> (S)-3-Hydroxytetradecanoyl-CoA + NAD+ in the cytosol. 3-hydroxyacyl-CoA dehydrogenase (3-oxotetradecanoyl-CoA) (EC 1.1.1.211, 1.1.1.35), encoded by (g.241318.CDS.60 and unknown gene) or g.241318.CDS.60.
- 3-oxopalmitoyl-CoA(4-) + H+ + NADH <=> (S)-3-Hydroxyhexadecanoyl-CoA + NAD+ in the cytosol. 3-hydroxyacyl-CoA dehydrogenase (3-oxohexadecanoyl-CoA) (EC 1.1.1.211, 1.1.1.35), encoded by (unknown gene and g.241318.CDS.60) or g.241318.CDS.60.
- (2S,3S)-3-hydroxy-2-methylbutanoyl-CoA(4-) + NAD+ <=> 2-methylacetoacetyl-CoA(4-) + H+ + NADH in the cytosol. 3-hydroxyacyl-CoA dehydrogenase (2-Methylacetoacetyl-CoA) (EC 1.1.1.178, 1.1.1.35), encoded by (g.241318.CDS.60 and unknown gene) or g.241318.CDS.60.
- (3S)-3-Hydroxyadipyl-CoA + NAD+ => H+ + NADH + 3-Oxoadipyl-CoA in the cytosol. 3-hydroxyadipyl-CoA dehydrogenase (NADH) (EC 1.1.1.157, 1.1.1.35), encoded by (unknown gene and g.241318.CDS.60) or g.241318.CDS.60.
- Acetyl-ACP + H+ + Malonyl-[acyl-carrier protein] => acyl carrier protein + Acetoacetyl-ACP + CO2 in the cytosol. beta-ketoacyl-ACP synthase (EC 2.3.1.-, 2.3.1.179, 2.3.1.180), encoded by g.241318.CDS.1864 and g.241318.CDS.1732.
- Acetoacetyl-ACP + H+ + NADPH <=> (3R)-3-Hydroxyacyl-[acyl-carrier protein] + NADP+ in the cytosol. 3-oxoacyl-[acyl-carrier-protein] reductase (n-C4:0) (EC 1.1.1.100), encoded by g.241318.CDS.1965 or g.241318.CDS.1114.
- (3R)-3-Hydroxyacyl-[acyl-carrier protein] => But-2-enoyl-[acyl-carrier protein] + H2O in the cytosol. 3-hydroxyacyl-[acyl-carrier-protein] dehydratase (n-C4:0) (EC 4.2.1.58), no gene assigned.
- But-2-enoyl-[acyl-carrier protein] + H+ + NADH => Butyryl-ACP (n-C4:0ACP) + NAD+ in the cytosol. enoyl-[acyl-carrier-protein] reductase (NADH) (n-C4:0) (EC 2.3.1.-), no gene assigned.
- Butyryl-ACP (n-C4:0ACP) + H+ + Malonyl-[acyl-carrier protein] => 3-Oxohexanoyl-[acyl-carrier protein] + acyl carrier protein + CO2 in the cytosol. 3-oxoacyl-[acyl-carrier-protein] synthase (n-C6:0) (EC 2.3.1.86), encoded by g.241318.CDS.1864 and g.241318.CDS.1732.
- 3-Oxohexanoyl-[acyl-carrier protein] + H+ + NADPH <=> (R)-3-Hydroxyhexanoyl-[acyl-carrier protein] + NADP+ in the cytosol. 3-oxoacyl-[acyl-carrier-protein] reductase (n-C6:0) (EC 1.1.1.100, 2.3.1.-, 2.3.1.85), encoded by g.241318.CDS.1965 or g.241318.CDS.1114.
- (R)-3-Hydroxyhexanoyl-[acyl-carrier protein] => H2O + trans-Hex-2-enoyl-[acyl-carrier protein] in the cytosol. 3-hydroxyacyl-[acyl-carrier-protein] dehydratase (n-C6:0) (EC 2.3.1.-, 2.3.1.85, 2.3.1.86), no gene assigned.
- H+ + NADH + trans-Hex-2-enoyl-[acyl-carrier protein] => Hexanoyl-ACP (n-C6:0ACP) + NAD+ in the cytosol. enoyl-[acyl-carrier-protein] reductase (NADH) (n-C6:0) (EC 2.3.1.-), no gene assigned.
- H+ + Hexanoyl-ACP (n-C6:0ACP) + Malonyl-[acyl-carrier protein] => 3-Oxooctanoyl-[acyl-carrier protein] + acyl carrier protein + CO2 in the cytosol. 3-oxoacyl-[acyl-carrier-protein] synthase (n-C8:0) (EC 2.3.1.86), encoded by g.241318.CDS.1864 and g.241318.CDS.1732.
- 3-Oxooctanoyl-[acyl-carrier protein] + H+ + NADPH <=> (R)-3-Hydroxyoctanoyl-[acyl-carrier protein] + NADP+ in the cytosol. 3-oxoacyl-[acyl-carrier-protein] reductase (n-C8:0) (EC 1.1.1.100, 2.3.1.-, 2.3.1.85), encoded by g.241318.CDS.1965 or g.241318.CDS.1114.
- (R)-3-Hydroxyoctanoyl-[acyl-carrier protein] => H2O + trans-Oct-2-enoyl-[acyl-carrier protein] in the cytosol. 3-hydroxyacyl-[acyl-carrier-protein] dehydratase (n-C8:0) (EC 2.3.1.-, 2.3.1.85, 2.3.1.86), no gene assigned.
- H+ + NADH + trans-Oct-2-enoyl-[acyl-carrier protein] => NAD+ + Octanoyl-ACP (n-C8:0ACP) in the cytosol. enoyl-[acyl-carrier-protein] reductase (NADH) (n-C8:0) (EC 2.3.1.-), no gene assigned.
- H+ + Malonyl-[acyl-carrier protein] + Octanoyl-ACP (n-C8:0ACP) => 3-Oxodecanoyl-[acyl-carrier protein] + acyl carrier protein + CO2 in the cytosol. 3-oxoacyl-[acyl-carrier-protein] synthase (n-C10:0) (EC 2.3.1.86), encoded by g.241318.CDS.1732 and g.241318.CDS.1864.
- 3-Oxodecanoyl-[acyl-carrier protein] + H+ + NADPH <=> (R)-3-Hydroxydecanoyl-[acyl-carrier protein] + NADP+ in the cytosol. 3-oxoacyl-[acyl-carrier-protein] reductase (n-C10:0) (EC 1.1.1.100, 2.3.1.-, 2.3.1.85), encoded by g.241318.CDS.1965 or g.241318.CDS.1114.
- (R)-3-Hydroxydecanoyl-[acyl-carrier protein] => H2O + trans-Dec-2-enoyl-[acyl-carrier protein] in the cytosol. 3-hydroxyacyl-[acyl-carrier-protein] dehydratase (n-C10:0) (EC 2.3.1.-, 2.3.1.85, 2.3.1.86), no gene assigned.
- H+ + NADH + trans-Dec-2-enoyl-[acyl-carrier protein] => Decanoyl-ACP (n-C10:0ACP) + NAD+ in the cytosol. enoyl-[acyl-carrier-protein] reductase (NADH) (n-C10:0) (EC 2.3.1.-), no gene assigned.
- Decanoyl-ACP (n-C10:0ACP) + H+ + Malonyl-[acyl-carrier protein] => 3-Oxododecanoyl-[acyl-carrier protein] + acyl carrier protein + CO2 in the cytosol. 3-oxoacyl-[acyl-carrier-protein] synthase (n-C12:0) (EC 2.3.1.86), encoded by g.241318.CDS.1732 and g.241318.CDS.1864.
- 3-Oxododecanoyl-[acyl-carrier protein] + H+ + NADPH <=> (R)-3-Hydroxydodecanoyl-[acyl-carrier protein] + NADP+ in the cytosol. 3-oxoacyl-[acyl-carrier-protein] reductase (n-C12:0) (EC 1.1.1.100, 2.3.1.-, 2.3.1.85), encoded by g.241318.CDS.1114 or g.241318.CDS.1965.
- (R)-3-Hydroxydodecanoyl-[acyl-carrier protein] => H2O + trans-Dodec-2-enoyl-[acyl-carrier protein] in the cytosol. 3-hydroxyacyl-[acyl-carrier-protein] dehydratase (n-C12:0) (EC 2.3.1.-, 2.3.1.85, 2.3.1.86), no gene assigned.
- H+ + NADH + trans-Dodec-2-enoyl-[acyl-carrier protein] => Dodecanoyl-ACP (n-C12:0ACP) + NAD+ in the cytosol. enoyl-[acyl-carrier-protein] reductase (NADH) (n-C12:0) (EC 2.3.1.-), no gene assigned.